Exchange and demand reactions in Centipeda flueggei ATCC 43531
Subsystem of 638302.3 (emmamglass/ProbioticsAndWomensHealth), a genome-scale metabolic model of Centipeda flueggei ATCC 43531. It holds 49 reactions.

Boundary reactions, extracellular, both ways: Mg; L-Phenylalanine; Sulfate; Nitrate; Deoxycytidine; L-Histidine; L-Tyrosine; Mn2+; Folate; Co2+; Ca2+; Phosphate; Fe2+; Pyridoxol; Choline; L-Cysteine; Nitrite; PAN; Trithionate; BIOT; L-Valine; L-Tryptophan; L-Methionine; Adenosine; K+; Na+; Riboflavin; Thiamin; Cl-; L-Leucine; H2O; Nicotinamide; H+; Menaquinol 8; L-Alanine; L-Arginine; L-Asparagine; L-Aspartate; L-Glutamine; L-Glutamate; Glycine; L-Isoleucine; L-Lysine; L-Proline; L-Serine; L-Threonine; D-Glucose; N2.
Boundary reactions, cytosol, leaves the system: Biomass.